The Consensus Genome-Scale Metabolic Model of Yeast (SystemsBioinformatics/pub-data): Biosynthesis of secondary metabolites (part 1 of 4)
Organism: Saccharomyces cerevisiae S288C
603 reactions and 294 genes.

- 2-dehydropantoate + H+ + NADPH → (R)-pantoate + NADP(+) in the cytoplasm. 2-dehydropantoate 2-reductase (EC 1.1.1.169), encoded by PAN5.
- acetaldehyde + H2O + NADP(+) → acetate + 2 H+ + NADPH in the cytoplasm. aldehyde dehydrogenase (acetaldehyde, NADP) (EC 1.2.1.4), encoded by ALD6.
- acetate + ATP + CoA → acetyl-CoA + AMP + diphosphate in the cytoplasm. acetyl-CoA synthetase (EC 6.2.1.1), encoded by ACS1 or ACS2.
- 3-methyl-2-oxobutanoate + acetyl-CoA + H2O → 2-isopropylmalate + CoA + H+ in the cytoplasm. 2-isopropylmalate synthase (EC 2.3.3.13), encoded by LEU4 or LEU9.
- 2-isopropylmaleic acid + H2O ⇌ 2-isopropylmalate in the cytoplasm. 2-isopropylmalate hydratase (EC 4.2.1.33), encoded by LEU1.
- 2 acetyl-CoA ⇌ acetoacetyl-CoA + CoA in the cytoplasm. acetyl-CoA C-acetyltransferase (EC 2.3.1.9), encoded by ERG10.
- acetoacetyl-CoA + acetyl-CoA + H2O → 3-hydroxy-3-methylglutaryl-CoA + CoA + H+ in the cytoplasm. hydroxymethylglutaryl CoA synthase (EC 2.3.3.10), encoded by ERG13. NOTES: alternative MetaNetX ID MNXR100660 (PR #220)
- 3-hydroxy-3-methylglutaryl-CoA + 2 H+ + 2 NADPH → (R)-mevalonate + CoA + 2 NADP(+) in the cytoplasm. hydroxymethylglutaryl CoA reductase (EC 1.1.1.34), encoded by HMG2 or HMG1. NOTES: alternative MetaNetX ID MNXR100659 (PR #220)
- (R)-mevalonate + ATP → (R)-5-phosphomevalonic acid + ADP + H+ in the cytoplasm. mevalonate kinase (atp) (EC 2.7.1.36), encoded by ERG12.
- (R)-5-phosphomevalonic acid + ATP → (R)-5-diphosphomevalonic acid + ADP in the cytoplasm. phosphomevalonate kinase (EC 2.7.4.2), encoded by ERG8.
- (R)-5-diphosphomevalonic acid + ATP → ADP + CO2 + isopentenyl diphosphate + phosphate in the cytoplasm. mevalonate pyrophoshate decarboxylase (EC 4.1.1.33), encoded by MVD1.
- isopentenyl diphosphate + prenyl diphosphate(3-) → diphosphate + geranyl diphosphate in the cytoplasm. dimethylallyltranstransferase (EC 2.5.1.1, 2.5.1.10), encoded by ERG20.
- geranyl diphosphate + isopentenyl diphosphate → farnesyl diphosphate + diphosphate in the cytoplasm. geranyltranstransferase (EC 2.5.1.1, 2.5.1.10), encoded by ERG20.
- farnesyl diphosphate + isopentenyl diphosphate → geranylgeranyl diphosphate + diphosphate in the cytoplasm. farnesyltranstransferase (EC 2.5.1.-, 2.5.1.1, 2.5.1.10, 2.5.1.29), encoded by BTS1.
- 2 farnesyl diphosphate + H+ + NADPH → 2 diphosphate + NADP(+) + squalene in the cytoplasm. squalene synthase (EC 2.5.1.21), encoded by ERG9.
- H2O + indol-3-ylacetaldehyde + NADP(+) → 2 H+ + indole-3-acetate + NADPH in the cytoplasm. aldehyde dehydrogenase (indole-3-acetaldehyde, NADP) (EC 1.2.1.4), encoded by ALD6.
- D-glucose 6-phosphate + NADP(+) → 6-O-phosphono-D-glucono-1,5-lactone + H+ + NADPH in the cytoplasm. glucose 6-phosphate dehydrogenase (EC 1.1.1.49), encoded by ZWF1.
- 6-O-phosphono-D-glucono-1,5-lactone + H2O → 6-phospho-D-gluconate + H+ in the cytoplasm. 6-phosphogluconolactonase (EC 3.1.1.31), encoded by SOL4 or SOL3.
- 6-phospho-D-gluconate + NADP(+) → CO2 + D-ribulose 5-phosphate + NADPH in the cytoplasm. phosphogluconate dehydrogenase (EC 1.1.1.44), encoded by GND2 or GND1.
- D-ribulose 5-phosphate → 2-hydroxy-3-oxobutyl phosphate + formate + H+ in the cytoplasm. 3,4-dihydroxy-2-butanone-4-phosphate synthase (EC 4.1.99.12), encoded by RIB3.
- 2-hydroxy-3-oxobutyl phosphate + 5-amino-6-(D-ribitylamino)uracil → 6,7-dimethyl-8-(1-D-ribityl)lumazine + H+ + 2 H2O + phosphate in the cytoplasm. riboflavin synthase (EC 2.5.1.78), encoded by RIB4. NOTES: model.S(601,738) curated (PR #222)
- 2 6,7-dimethyl-8-(1-D-ribityl)lumazine + H+ → 5-amino-6-(D-ribitylamino)uracil + riboflavin in the cytoplasm. riboflavin synthase (EC 2.5.1.9), encoded by RIB5. NOTES: model.S(601,739) curated (PR #222)
- ATP + riboflavin → ADP + FMN + H+ in the cytoplasm. riboflavin kinase (EC 2.7.1.26), encoded by FMN1.
- ATP + FMN + H+ → diphosphate + FAD in the cytoplasm. FMN adenylyltransferase (EC 2.7.7.2), encoded by FAD1.
- D-ribulose 5-phosphate ⇌ ribose-5-phosphate in the cytoplasm. ribose-5-phosphate isomerase (EC 5.3.1.6), encoded by RKI1.
- alpha-D-ribose 1-phosphate(2-) ⇌ ribose-5-phosphate in the cytoplasm. phosphopentomutase (EC 5.4.2.2, 5.4.2.7), encoded by PGM1 or PGM2 or PRM15.
- ATP + ribose-5-phosphate → AMP + H+ + PRPP in the cytoplasm. phosphoribosylpyrophosphate synthetase (EC 2.7.6.1), encoded by (PRS1 and PRS2) or (PRS1 and PRS3) or (PRS1 and PRS4) or (PRS2 and PRS5) or (PRS4 and PRS5).
- anthranilate + PRPP → diphosphate + N-(5-phospho-beta-D-ribosyl)anthranilate in the cytoplasm. anthranilate phosphoribosyltransferase (EC 2.4.2.18), encoded by TRP4.
- N-(5-phospho-beta-D-ribosyl)anthranilate → 1-(2-carboxyphenylamino)-1-deoxy-D-ribulose 5-phosphate in the cytoplasm. phosphoribosylanthranilate isomerase (EC 5.3.1.24), encoded by TRP1.
- 1-(2-carboxyphenylamino)-1-deoxy-D-ribulose 5-phosphate + H+ → 1-C-(indol-3-yl)glycerol 3-phosphate + CO2 + H2O in the cytoplasm. indole-3-glycerol-phosphate synthase (EC 4.1.1.48, 4.1.3.27), encoded by TRP3.
- 1-C-(indol-3-yl)glycerol 3-phosphate + L-serine → glyceraldehyde 3-phosphate + H2O + L-tryptophan in the cytoplasm. tryptophan synthase (indoleglycerol phosphate) (EC 4.2.1.20), encoded by TRP5.
- D-fructose 1,6-bisphosphate ⇌ dihydroxyacetone phosphate + glyceraldehyde 3-phosphate in the cytoplasm. fructose-bisphosphate aldolase (EC 4.1.2.13), encoded by FBA1.
- D-fructose 1-phosphate ⇌ D-glyceraldehyde + dihydroxyacetone phosphate in the cytoplasm. D-fructose 1-phosphate D-glyceraldehyde-3-phosphate-lyase (EC 4.1.2.13), encoded by FBA1.
- dihydroxyacetone phosphate + H+ + NADH → glycerol 3-phosphate + NAD in the cytoplasm. glycerol-3-phosphate dehydrogenase (NAD) (EC 1.1.1.8), encoded by GPD1 or GPD2.
- sedoheptulose 1,7-bisphosphate ⇌ D-erythrose 4-phosphate + dihydroxyacetone phosphate in the cytoplasm. sedoheptulose 1,7-bisphosphate D-glyceraldehyde-3-phosphate-lyase (EC 4.1.2.13), encoded by FBA1.
- dihydroxyacetone phosphate ⇌ glyceraldehyde 3-phosphate in the cytoplasm. triose-phosphate isomerase (EC 5.3.1.1), encoded by TPI1.
- glyceraldehyde 3-phosphate + NAD + phosphate ⇌ 1,3-bisphospho-D-glycerate + H+ + NADH in the cytoplasm. glyceraldehyde-3-phosphate dehydrogenase (EC 1.2.1.12), encoded by TDH3 or TDH1 or TDH2.
- 1,3-bisphospho-D-glycerate ⇌ 2,3-bisphospho-D-glyceric acid + H+ in the cytoplasm. diphosphoglyceromutase (EC 5.4.2.11), encoded by GPM1.
- 1,3-bisphospho-D-glycerate + ADP ⇌ 3-phosphonato-D-glycerate(3-) + ATP in the cytoplasm. phosphoglycerate kinase (EC 2.7.2.3), encoded by PGK1.
- 3-phosphonato-D-glycerate(3-) ⇌ 2-phospho-D-glyceric acid in the cytoplasm. phosphoglycerate mutase (EC 5.4.2.11), encoded by YOR283W or GPM1.
- 2-phospho-D-glyceric acid ⇌ H2O + phosphoenolpyruvate in the cytoplasm. enolase (EC 4.2.1.11), encoded by ERR2 or ENO1 or ENO2 or ERR3 or ERR1.
- D-erythrose 4-phosphate + H2O + phosphoenolpyruvate → 7-phospho-2-dehydro-3-deoxy-D-arabino-heptonic acid + phosphate in the cytoplasm. 3-deoxy-D-arabino-heptulosonate 7-phosphate synthetase (EC 2.5.1.54), encoded by ARO4 or ARO3.
- 7-phospho-2-dehydro-3-deoxy-D-arabino-heptonic acid → 3-dehydroquinate + phosphate in the cytoplasm. 3-dehydroquinate synthase (EC 1.1.1.25, 2.5.1.19, 2.7.1.71, 4.2.1.10, 4.2.3.4), encoded by ARO1.
- 3-dehydroquinate → 3-dehydroshikimate + H2O in the cytoplasm. 3-dehydroquinate dehydratase (EC 1.1.1.25, 2.5.1.19, 2.7.1.71, 4.2.1.10, 4.2.3.4), encoded by ARO1.
- 3-dehydroshikimate + H+ + NADPH → NADP(+) + shikimate in the cytoplasm. shikimate dehydrogenase (EC 1.1.1.25, 2.5.1.19, 2.7.1.71, 4.2.1.10, 4.2.3.4), encoded by ARO1.
- isocitrate + NADP(+) ⇌ 2-oxoglutarate + CO2 + NADPH in the cytoplasm. isocitrate dehydrogenase (NADP) (EC 1.1.1.42), encoded by IDP2.
- 2-oxoadipic acid + L-glutamate ⇌ 2-oxoglutarate + L-2-aminoadipate in the cytoplasm. 2-aminoadipate transaminase (EC 2.6.1.39, 2.6.1.57, 2.6.1.7), encoded by YER152C or ARO8 or BNA3.
- ATP + H+ + L-2-aminoadipate + NADPH → AMP + diphosphate + L-allysine + NADP(+) in the cytoplasm. L-aminoadipate-semialdehyde dehydrogenase (NADPH) (EC 1.2.1.31, 1.2.1.95, 2.7.8.7), encoded by LYS2 and LYS5.
- H+ + L-allysine + L-glutamate + NADPH → H2O + L-saccharopine + NADP(+) in the cytoplasm. saccharopine dehydrogenase (NADP, L-glutamate forming) (EC 1.5.1.10), encoded by LYS9.
- NADP(+) + prephenate → 3-(4-hydroxyphenyl)pyruvate + CO2 + NADPH in the cytoplasm. prephenate dehydrogenase (NADP) (EC 1.3.1.13), encoded by TYR1.
- 3-(4-hydroxyphenyl)pyruvate + L-glutamate ⇌ 2-oxoglutarate + L-tyrosine in the cytoplasm. tyrosine transaminase (EC 2.6.1.39, 2.6.1.57), encoded by ARO8.
- 2-oxoglutarate + L-aspartate ⇌ L-glutamate + oxaloacetate in the cytoplasm. aspartate transaminase (EC 2.6.1.1), encoded by AAT2.
- H+ + L-glutamate → CO2 + gamma-aminobutyrate in the cytoplasm. glutamate decarboxylase (EC 4.1.1.15), encoded by GAD1.
- ATP + L-glutamate + tRNA(Glu) → AMP + diphosphate + Glu-tRNA(Glu) in the cytoplasm. glutamyl-tRNA synthetase (EC 6.1.1.17), encoded by GUS1.
- 3-(imidazol-4-yl)-2-oxopropyl dihydrogen phosphate + L-glutamate → 2-oxoglutarate + L-histidinol phosphate in the cytoplasm. histidinol-phosphate transaminase (EC 2.6.1.9), encoded by HIS5.
- 2-oxoglutarate + H+ + L-glutamine + NADH → 2 L-glutamate + NAD in the cytoplasm. glutamate synthase (NADH2) (EC 1.4.1.14), encoded by GLT1. Closed in the default model.
- 2-oxoglutarate + L-isoleucine ⇌ (S)-3-methyl-2-oxopentanoate + L-glutamate in the cytoplasm. isoleucine transaminase (EC 2.6.1.42), encoded by BAT2.
- (S)-3-methyl-2-oxopentanoate + H+ → 2-methylbutanal + CO2 in the cytoplasm. 3-methyl-2-oxopentanoate decarboxylase (EC 4.1.1.-, 4.1.1.1, 4.1.1.43, 4.1.1.74), encoded by THI3 or PDC6 or PDC1 or PDC5.
- 2-methylbutanal + H+ + NADH → 2-methylbutanol + NAD in the cytoplasm. aldehyde dehydrogenase (2-methylbutanol, NAD) (EC 1.1.1.-, 1.1.1.1, 1.1.1.284), encoded by ADH5 or SFA1 or ADH1.
- 2-methylbutanal + H+ + NADPH → 2-methylbutanol + NADP(+) in the cytoplasm. aldehyde dehydrogenase (2-methylbutanol, NADP) (EC 1.1.1.-, 1.1.1.2), encoded by ADH7 or YPR1 or ADH6.
- 2-oxoglutarate + L-leucine ⇌ 4-methyl-2-oxopentanoate + L-glutamate in the cytoplasm. leucine transaminase (EC 2.6.1.42), encoded by BAT2.
- 4-methyl-2-oxopentanoate + H+ → 3-methylbutanal + CO2 in the cytoplasm. 4-methyl-2-oxopentanoate decarboxylase (EC 4.1.1.-), encoded by THI3. NOTES: MetaNetX ID curated (PR #220)
- 3-methylbutanal + H+ + NADH → isoamylol + NAD in the cytoplasm. aldehyde dehydrogenase (isoamyl alcohol, NAD) (EC 1.1.1.-, 1.1.1.1, 1.1.1.284), encoded by ADH5 or SFA1 or ADH1. NOTES: MetaNetX ID curated (PR #220)
- 3-methylbutanal + H+ + NADPH → isoamylol + NADP(+) in the cytoplasm. aldehyde dehydrogenase (isoamyl alcohol, NADP) (EC 1.1.1.2), encoded by ADH7 or ADH6. NOTES: MetaNetX ID curated (PR #220)
- 2-oxoglutarate + L-phenylalanine ⇌ keto-phenylpyruvate + L-glutamate in the cytoplasm. phenylalanine transaminase (EC 2.6.1.39, 2.6.1.57), encoded by ARO8. NOTES: MetaNetX ID curated (PR #220)
- 2-oxoglutarate + L-valine ⇌ 3-methyl-2-oxobutanoate + L-glutamate in the cytoplasm. valine transaminase (EC 2.6.1.42), encoded by BAT2.
- 3-methyl-2-oxobutanoate + H+ → CO2 + isobutyraldehyde in the cytoplasm. 3-methyl-2-oxobutanoate decarboxylase (EC 4.1.1.-, 4.1.1.1, 4.1.1.43, 4.1.1.74), encoded by PDC6 or PDC1 or PDC5.
- H+ + isobutyraldehyde + NADH → isobutanol + NAD in the cytoplasm. aldehyde dehydrogenase (isobutyl alcohol, NAD) (EC 1.1.1.-, 1.1.1.1, 1.1.1.284), encoded by ADH5 or SFA1 or ADH1.
- H+ + isobutyraldehyde + NADPH → isobutanol + NADP(+) in the cytoplasm. aldehyde dehydrogenase (isobutyl alcohol, NADP) (EC 1.1.1.2), encoded by ADH7 or ADH6.
- L-phenylalanine + pyruvate ⇌ keto-phenylpyruvate + L-alanine in the cytoplasm. phenylalanine transaminase (EC 2.6.1.58, 2.6.1.7), encoded by ARO9. NOTES: MetaNetX ID curated (PR #220) | KEGG ID curated (PR #220)
- glyoxylate + L-alanine → L-glycine + pyruvate in the cytoplasm. alanine glyoxylate aminotransferase (EC 2.6.1.44), encoded by AGX1.
- L-serine + THF ⇌ 5,10-methylenetetrahydrofolate + H2O + L-glycine in the cytoplasm. glycine hydroxymethyltransferase (EC 2.1.2.1), encoded by SHM2. NOTES: alternative MetaNetX ID MNXR124474 (PR #220)
- 5-phosphoribosylamine + ATP + L-glycine → 5-phospho-ribosyl-glycineamide + ADP + H+ + phosphate in the cytoplasm. phosphoribosylglycinamidine synthetase (EC 6.3.3.1, 6.3.4.13), encoded by ADE57.
- 10-formyl-THF + 5-phospho-ribosyl-glycineamide → 5'-phosphoribosyl-N-formylglycineamide + H+ + THF in the cytoplasm. glycinamide ribotide transformylase (EC 2.1.2.2), encoded by ADE8.
- 5'-phosphoribosyl-N-formylglycineamide + ATP + H2O + L-glutamine → 5'-phosphoribosyl-N-formylglycineamidine + ADP + H+ + L-glutamate + phosphate in the cytoplasm. 5'-phosphoribosylformyl glycinamidine synthetase (EC 6.3.5.3), encoded by ADE6.
- 5'-phosphoribosyl-N-formylglycineamidine + ATP → 5'-phosphoribosyl-5-aminoimidazole + ADP + H+ + phosphate in the cytoplasm. phopshoribosylaminoimidazole synthetase (EC 6.3.3.1, 6.3.4.13), encoded by ADE57. NOTES: MetaNetX ID curated (PR #220) | alternative MetaNetX ID MNXR108734 (PR #220) | model.S(601,678) curated (PR #222)
- 5'-phosphoribosyl-5-aminoimidazole + CO2 → H+ + phosphoribosyl-carboxy-aminoimidazole in the cytoplasm. phosphoribosylaminoimidazole-carboxylase (EC 4.1.1.21), encoded by ADE2. NOTES: alternative MetaNetX ID MNXR136160 (PR #220) | KEGG ID curated (PR #220) | alternative KEGG ID "R07404, R7405" (PR #220) | model.S(288,700) curated (PR #222) | model.S(324,700) curated (PR #222) | model.S(610,700) curated (PR #222) | model.S(1035,700) curated (PR #222)
- ATP + L-aspartate + phosphoribosyl-carboxy-aminoimidazole → 5'-phosphoribosyl-4-(N-succinocarboxamide)-5-aminoimidazole + ADP + 2 H+ + phosphate in the cytoplasm. phosphoribosyl amino imidazolesuccinocarbozamide synthetase (EC 6.3.2.6), encoded by ADE1. NOTES: model.S(601,697) curated (PR #222)
- 5'-phosphoribosyl-4-(N-succinocarboxamide)-5-aminoimidazole → AICAR + fumarate in the cytoplasm. adenylosuccinate lyase (AICAR) (EC 4.3.2.2), encoded by ADE13.
- 10-formyl-THF + AICAR ⇌ phosphoribosyl-formamido-carboxamide + THF in the cytoplasm. phosphoribosylaminoimidazolecarboxamide formyltransferase (EC 2.1.2.3, 3.5.4.10), encoded by ADE16 or ADE17.
- phosphoribosyl-formamido-carboxamide ⇌ H2O + IMP in the cytoplasm. inosine monophosphate cyclohydrolase (EC 2.1.2.3, 3.5.4.10), encoded by ADE16 or ADE17.
- H2O + IMP + NAD → H+ + NADH + xanthosine-5-phosphate in the cytoplasm. IMP dehydrogenase (EC 1.1.1.205), encoded by IMD2 or IMD3 or IMD4.
- adenylo-succinate ⇌ AMP + fumarate in the cytoplasm. adenylosuccinate lyase (EC 4.3.2.2), encoded by ADE13.
- (N(omega)-L-arginino)succinic acid ⇌ fumarate + L-arginine in the cytoplasm. argininosuccinate lyase (EC 4.3.2.1), encoded by ARG4. NOTES: MetaNetX ID curated (PR #220)
- H2O + L-arginine → ornithine + urea in the cytoplasm. arginase (EC 3.5.3.1), encoded by CAR1.
- carbamoyl phosphate + ornithine → H+ + L-citrulline + phosphate in the cytoplasm. ornithine carbamoyltransferase (EC 2.1.3.3), encoded by ARG3.
- ATP + L-aspartate + L-citrulline ⇌ (N(omega)-L-arginino)succinic acid + AMP + diphosphate + H+ in the cytoplasm. argininosuccinate synthase (EC 6.3.4.5), encoded by ARG1. NOTES: MetaNetX ID curated (PR #220)
- H+ + ornithine → CO2 + putrescine in the cytoplasm. ornithine decarboxylase (EC 4.1.1.17), encoded by SPE1.
- 2-oxoglutarate + ornithine → L-glutamate + L-glutamic 5-semialdehyde in the cytoplasm. ornithine transaminase (EC 2.6.1.13), encoded by CAR2.
- fumarate + H2O ⇌ (S)-malate in the cytoplasm. fumarase, cytoplasmic (EC 4.2.1.2), encoded by FUM1.
- (S)-malate + NAD → H+ + NADH + oxaloacetate in the cytoplasm. malate dehydrogenase, cytoplasmic (EC 1.1.1.37), encoded by MDH2.
- ATP + oxaloacetate → ADP + CO2 + phosphoenolpyruvate in the cytoplasm. phosphoenolpyruvate carboxykinase (EC 4.1.1.49), encoded by PCK1.
- 3-phosphoshikimic acid + phosphoenolpyruvate → 5-O-(1-carboxyvinyl)-3-phosphoshikimic acid + phosphate in the cytoplasm. 3-phosphoshikimate 1-carboxyvinyltransferase (EC 1.1.1.25, 2.5.1.19, 2.7.1.71, 4.2.1.10, 4.2.3.4), encoded by ARO1.
- 5-O-(1-carboxyvinyl)-3-phosphoshikimic acid → chorismate + phosphate in the cytoplasm. chorismate synthase (EC 4.2.3.5), encoded by ARO2.
- chorismate + L-glutamine → anthranilate + H+ + L-glutamate + pyruvate in the cytoplasm. anthranilate synthase (EC 4.1.3.27), encoded by TRP2 and TRP3.
- H+ + pyruvate → acetaldehyde + CO2 in the cytoplasm. pyruvate decarboxylase (EC 4.1.1.-, 4.1.1.1, 4.1.1.43, 4.1.1.74), encoded by PDC6 or PDC1 or PDC5.
- 2 acetaldehyde → (R)-acetoin in the cytoplasm. acetaldehyde condensation (EC 4.1.1.-, 4.1.1.1, 4.1.1.43, 4.1.1.74), encoded by PDC6 or PDC1 or PDC5.
- acetaldehyde + H+ + pyruvate → (R)-acetoin + CO2 in the cytoplasm. pyruvate decarboxylase (acetoin-forming) (EC 4.1.1.-, 4.1.1.1, 4.1.1.43, 4.1.1.74), encoded by PDC6 or PDC1 or PDC5.
- acetaldehyde + H+ + NADH → ethanol + NAD in the cytoplasm. alcohol dehydrogenase, (acetaldehyde to ethanol) (EC 1.1.1.1), encoded by ADH5 or ADH1.
- ethanol + NAD → acetaldehyde + H+ + NADH in the cytoplasm. alcohol dehydrogenase (ethanol to acetaldehyde) (EC 1.1.1.1), encoded by ADH2.
- acetaldehyde + H2O + NAD → acetate + 2 H+ + NADH in the cytoplasm. acetaldehyde dehydrogenase (EC 1.2.1.3), encoded by HFD1 or ALD2 or ALD5 or ALD4. NOTES: MetaNetX ID curated (PR #220) | KEGG ID curated (PR #220) | model.S(601,851) curated (PR #222)
- 3-(4-hydroxyphenyl)pyruvate + L-alanine ⇌ L-tyrosine + pyruvate in the cytoplasm. tyrosine transaminase (EC 2.6.1.57, 2.6.1.7), encoded by ARO9.
- chorismate → prephenate in the cytoplasm. chorismate mutase (EC 5.4.99.5), encoded by ARO7.
- H+ + prephenate → CO2 + H2O + keto-phenylpyruvate in the cytoplasm. prephenate dehydratase (EC 4.2.1.51), encoded by PHA2. NOTES: MetaNetX ID curated (PR #220)
- keto-phenylpyruvate + L-tryptophan → indole-3-pyruvate + L-phenylalanine in the cytoplasm. tryptophan transaminase (EC 2.6.1.57, 2.6.1.7), encoded by ARO9.
- H+ + indole-3-pyruvate → CO2 + indol-3-ylacetaldehyde in the cytoplasm. indole-3-pyruvate decarboxylase (EC 4.1.1.-, 4.1.1.1, 4.1.1.43, 4.1.1.74), encoded by PDC6 or PDC1 or PDC5.
- H+ + indol-3-ylacetaldehyde + NADH → NAD + tryptophol in the cytoplasm. aldehyde dehydrogenase (tryptophol, NAD) (EC 1.1.1.-, 1.1.1.1, 1.1.1.284), encoded by ADH5 or SFA1 or ADH1.
- ADP + H+ + phosphoenolpyruvate → ATP + pyruvate in the cytoplasm. pyruvate kinase (EC 2.7.1.40), encoded by CDC19 or PYK2.
- 2-oxoglutarate + erythro-4-hydroxy-L-glutamic acid → 4-hydroxy-2-oxoglutarate + L-glutamate in the cytoplasm. L-erythro-4-hydroxyglutamate:2-oxoglutarate aminotransferase (EC 2.6.1.1), encoded by AAT2.
- 2-oxoglutarate + L-tryptophan → indole-3-pyruvate + L-glutamate in the cytoplasm. tryptophan transaminase (EC 2.6.1.39, 2.6.1.57), encoded by ARO8.
- H2O + L-histidinol phosphate → L-histidinol + phosphate in the cytoplasm. histidinol-phosphatase (EC 3.1.3.15), encoded by HIS2.
- H2O + L-histidinol + 2 NAD → 3 H+ + L-histidine + 2 NADH in the cytoplasm. histidinol dehydrogenase (EC 1.1.1.23, 3.5.4.19, 3.6.1.31), encoded by HIS4.
- H2O + L-saccharopine + NAD → 2-oxoglutarate + H+ + L-lysine + NADH in the cytoplasm. saccharopine dehydrogenase (NAD, L-lysine forming) (EC 1.5.1.7), encoded by LYS1.
- ATP + shikimate → 3-phosphoshikimic acid + ADP + H+ in the cytoplasm. shikimate kinase (EC 1.1.1.25, 2.5.1.19, 2.7.1.71, 4.2.1.10, 4.2.3.4), encoded by ARO1.
- glyceraldehyde 3-phosphate + sedoheptulose 7-phosphate ⇌ D-erythrose 4-phosphate + D-fructose 6-phosphate in the cytoplasm. transaldolase (EC 2.2.1.2), encoded by NQM1 or TAL1.
- D-erythrose 4-phosphate + D-xylulose 5-phosphate ⇌ D-fructose 6-phosphate + glyceraldehyde 3-phosphate in the cytoplasm. transketolase 2 (EC 2.2.1.1), encoded by TKL2 or TKL1.
- D-glucose 6-phosphate ⇌ D-fructose 6-phosphate in the cytoplasm. glucose-6-phosphate isomerase (EC 5.3.1.9), encoded by PGI1. NOTES: alternative MetaNetX ID MNXR130328 (PR #220)
- D-mannose 6-phosphate ⇌ D-fructose 6-phosphate in the cytoplasm. mannose-6-phosphate isomerase (EC 5.3.1.8), encoded by PMI40. NOTES: alternative MetaNetX ID MNXR124423 (PR #220)
- ATP + D-fructose 6-phosphate → ADP + D-fructose 1,6-bisphosphate + H+ in the cytoplasm. phosphofructokinase (EC 2.7.1.11), encoded by PFK2 or (PFK1 and PFK2).
- D-fructose 1,6-bisphosphate + H2O → D-fructose 6-phosphate + phosphate in the cytoplasm. fructose-bisphosphatase (EC 3.1.3.11), encoded by FBP1. NOTES: alternative MetaNetX ID MNXR144209 (PR #220)
- D-xylulose 5-phosphate + ribose-5-phosphate ⇌ glyceraldehyde 3-phosphate + sedoheptulose 7-phosphate in the cytoplasm. transketolase 1 (EC 2.2.1.1), encoded by TKL2 or TKL1.
- ATP + sedoheptulose 7-phosphate → ADP + H+ + sedoheptulose 1,7-bisphosphate in the cytoplasm. phosphofructokinase (s7p) (EC 2.7.1.11), encoded by PFK2 or (PFK1 and PFK2).
- H2O + sedoheptulose 1,7-bisphosphate → phosphate + sedoheptulose 7-phosphate in the cytoplasm. sedoheptulose bisphosphatase (EC 3.1.3.37), encoded by SHB17. NOTES: model.S(610,855) curated (PR #222)
- ATP + PRPP → 5-phosphoribosyl-ATP + diphosphate in the cytoplasm. ATP phosphoribosyltransferase (EC 2.4.2.17), encoded by HIS1.
- 5-phosphoribosyl-ATP + H2O → 1-(5-phosphoribosyl)-5'-AMP + diphosphate + H+ in the cytoplasm. phosphoribosyl-ATP pyrophosphatase (EC 1.1.1.23, 3.5.4.19, 3.6.1.31), encoded by HIS4.
- 1-(5-phosphoribosyl)-5'-AMP + H2O → 1-(5-phospho-D-ribosyl)-5-[(5-phospho-D-ribosylamino)methylideneamino]imidazole-4-carboxamide in the cytoplasm. phosphoribosyl-AMP cyclohydrolase (EC 1.1.1.23, 3.5.4.19, 3.6.1.31), encoded by HIS4.
- 1-(5-phospho-D-ribosyl)-5-[(5-phospho-D-ribosylamino)methylideneamino]imidazole-4-carboxamide → 5-[(5-phospho-1-deoxy-D-ribulos-1-ylamino)methylideneamino]-1-(5-phospho-D-ribosyl)imidazole-4-carboxamide in the cytoplasm. 1-(5-phosphoribosyl)-5-[(5-phosphoribosylamino)methylideneamino)imidazole-4-carboxamide isomerase (EC 5.3.1.16), encoded by HIS6.
- 5-[(5-phospho-1-deoxy-D-ribulos-1-ylamino)methylideneamino]-1-(5-phospho-D-ribosyl)imidazole-4-carboxamide + L-glutamine → AICAR + D-erythro-1-(imidazol-4-yl)glycerol 3-phosphate + H+ + L-glutamate in the cytoplasm. Imidazole-glycerol-3-phosphate synthase (EC 2.4.2.-, 4.1.3.-), encoded by HIS7.
- D-erythro-1-(imidazol-4-yl)glycerol 3-phosphate → 3-(imidazol-4-yl)-2-oxopropyl dihydrogen phosphate + H2O in the cytoplasm. imidazoleglycerol-phosphate dehydratase (EC 4.2.1.19), encoded by HIS3.
- guanine + PRPP → diphosphate + GMP in the cytoplasm. guanine phosphoribosyltransferase (EC 2.4.2.8), encoded by HPT1.
- hypoxanthine + PRPP → diphosphate + IMP in the cytoplasm. hypoxanthine phosphoribosyltransferase (Hypoxanthine) (EC 2.4.2.8), encoded by HPT1.
- H2O + L-glutamine + PRPP → 5-phosphoribosylamine + diphosphate + L-glutamate in the cytoplasm. phosphoribosylpyrophosphate amidotransferase (EC 2.4.2.14), encoded by ADE4.
- D-ribulose 5-phosphate ⇌ D-xylulose 5-phosphate in the cytoplasm. ribulose 5-phosphate 3-epimerase (EC 5.1.3.1), encoded by RPE1.
- isopentenyl diphosphate ⇌ prenyl diphosphate(3-) in the cytoplasm. isopentenyl-diphosphate D-isomerase (EC 5.3.3.2), encoded by IDI1.
- (R)-mevalonate + CTP → (R)-5-phosphomevalonic acid + CDP + H+ in the cytoplasm. mevalonate kinase (ctp) (EC 2.7.1.36), encoded by ERG12.
- ATP + CDP → ADP + CTP in the cytoplasm. nucleoside diphosphate kinase (EC 2.7.4.6), encoded by YNK1.
- (R)-mevalonate + GTP → (R)-5-phosphomevalonic acid + GDP + H+ in the cytoplasm. mevalonate kinase (gtp) (EC 2.7.1.36), encoded by ERG12.
- (R)-mevalonate + UTP → (R)-5-phosphomevalonic acid + H+ + UDP in the cytoplasm. mevalonate kinase (UTP) (EC 2.7.1.36), encoded by ERG12.
- acetyl-CoA + ATP + bicarbonate → ADP + H+ + malonyl-CoA + phosphate in the cytoplasm. acetyl-CoA carboxylase, reaction (EC 6.3.4.14), encoded by BPL1 and ACC1.
- acetyl-CoA + glyoxylate + H2O → (S)-malate + CoA + H+ in the cytoplasm. malate synthase (EC 2.3.3.9), encoded by DAL7 or MLS1.
- (R)-pantoate + ATP + beta-alanine → (R)-pantothenate + AMP + diphosphate + H+ in the cytoplasm. pantothenate synthase (EC 6.3.2.1), encoded by PAN6.
- D-erythrose 4-phosphate + H2O + phosphoenolpyruvate → 7-phospho-2-dehydro-3-deoxy-D-arabino-heptonic acid + phosphate in the mitochondrion. 2-deoxy-D-arabino-heptulosonate 7-phosphate synthetase (EC 2.5.1.54), encoded by ARO3 or ARO4.
- 2-hexaprenyl-6-methoxyphenol + oxygen → 2-hexaprenyl-6-methoxy-1,4-benzoquinone + H2O in the mitochondrion. 2-hexaprenyl-6-methoxyphenol monooxygenase (EC 1.14.13.-, 2.1.1.114, 2.1.1.201, 2.1.1.64, 2.7.-.-), encoded by COQ4 and COQ8 and COQ6 and COQ9 and COQ5 and COQ3 and CAT5.
- 2-hexaprenyl-6-methoxy-1,4-benzoquinone + S-adenosyl-L-methionine → 2-hexaprenyl-6-methoxy-3-methyl-1,4-benzoquinone + H+ + S-adenosyl-L-homocysteine in the mitochondrion. 2-hexaprenyl-6-methoxy-1,4-benzoquinone methyltransferase (EC 1.14.13.-, 2.1.1.114, 2.1.1.201, 2.1.1.64, 2.7.-.-), encoded by COQ4 and COQ8 and COQ6 and COQ9 and COQ5 and COQ3 and CAT5.
- 2-hexaprenyl-6-methoxy-3-methyl-1,4-benzoquinone + H+ + NADH + oxygen → 2-hexaprenyl-5-hydroxy-6-methoxy-3-methyl-1,4-benzoquinone + H2O + NAD in the mitochondrion. quinone oxidoreductase (EC 1.14.13.-, 2.1.1.114, 2.1.1.201, 2.1.1.64, 2.7.-.-), encoded by COQ4 and COQ8 and COQ6 and COQ9 and COQ5 and COQ3 and CAT5.
- 2-hexaprenyl-5-hydroxy-6-methoxy-3-methyl-1,4-benzoquinone + H+ + S-adenosyl-L-methionine → S-adenosyl-L-homocysteine + ubiquinol-6 in the mitochondrion. hexaprenyldihydroxybenzoate methyltransferase (EC 1.14.13.-, 2.1.1.114, 2.1.1.201, 2.1.1.64, 2.7.-.-), encoded by COQ4 and COQ8 and COQ6 and COQ9 and COQ5 and COQ3 and CAT5.
- (2S)-2-isopropyl-3-oxosuccinate + H+ → 4-methyl-2-oxopentanoate + CO2 in the mitochondrion. 2-oxo-4-methyl-3-carboxypentanoate decarboxylation (EC 2.6.1.42), encoded by BAT1.
- 2-oxoglutarate + L-leucine ⇌ 4-methyl-2-oxopentanoate + L-glutamate in the mitochondrion. leucine transaminase (EC 2.6.1.42), encoded by BAT1.
- 2-acetamido-5-oxopentanoate + L-glutamate → 2-oxoglutarate + N(2)-acetyl-L-ornithine in the mitochondrion. acteylornithine transaminase (EC 2.6.1.11), encoded by ARG8.
- L-glutamate + N(2)-acetyl-L-ornithine → N-acetyl-L-glutamate + ornithine in the mitochondrion. ornithine transacetylase (EC 2.3.1.1, 2.3.1.35), encoded by ARG7.
- ATP + N-acetyl-L-glutamate → ADP + N-acetyl-L-gamma-glutamyl phosphate in the mitochondrion. acetylglutamate kinase (EC 1.2.1.38, 2.7.2.8), encoded by ARG56.
- H+ + N-acetyl-L-gamma-glutamyl phosphate + NADPH → 2-acetamido-5-oxopentanoate + NADP(+) + phosphate in the mitochondrion. N-acetyl-g-glutamyl-phosphate reductase (EC 1.2.1.38, 2.7.2.8), encoded by ARG56.
- acetaldehyde + H2O + NADP(+) → acetate + 2 H+ + NADPH in the mitochondrion. aldehyde dehydrogenase (acetylaldehyde, NADP) (EC 1.2.1.5), encoded by ALD5 or ALD4.
- acetate + ATP + CoA → acetyl-CoA + AMP + diphosphate in the mitochondrion. acetyl-CoA synthetase (EC 6.2.1.1), encoded by ACS1.
- 3-methyl-2-oxobutanoate + acetyl-CoA + H2O → 2-isopropylmalate + CoA + H+ in the mitochondrion. 2-isopropylmalate synthase (EC 2.3.3.13), encoded by LEU4.
- 2 acetyl-CoA ⇌ acetoacetyl-CoA + CoA in the mitochondrion. acetyl-CoA C-acetyltransferase (EC 2.3.1.9), encoded by ERG10.
- acetoacetyl-CoA + acetyl-CoA + H2O → 3-hydroxy-3-methylglutaryl-CoA + CoA + H+ in the mitochondrion. hydroxymethylglutaryl CoA synthase (EC 2.3.3.10), encoded by ERG13.
- acetyl-CoA + ATP + bicarbonate → ADP + H+ + malonyl-CoA + phosphate in the mitochondrion. acetyl-Coa carboxylase (EC 6.3.4.14, 6.4.1.2), encoded by HFA1.
- acetyl-CoA + H2O + oxaloacetate → citrate + CoA + H+ in the mitochondrion. citrate synthase (EC 2.3.3.1), encoded by CIT1 or CIT3.
- citrate ⇌ cis-aconitate + H2O in the mitochondrion. citrate to cis-aconitate(3-) (EC 4.2.1.3), encoded by ACO1.
- cis-aconitate + H2O ⇌ isocitrate in the mitochondrion. cis-aconitate(3-) to isocitrate (EC 4.2.1.3), encoded by ACO1.
- isocitrate + NAD → 2-oxoglutarate + CO2 + NADH in the mitochondrion. isocitrate dehydrogenase (NAD+) (EC 1.1.1.41), encoded by IDH1 and IDH2.
- 2-oxoglutarate + L-isoleucine ⇌ (S)-3-methyl-2-oxopentanoate + L-glutamate in the mitochondrion. isoleucine transaminase (EC 2.6.1.42), encoded by BAT1.
- L-glutamate + oxaloacetate → 2-oxoglutarate + L-aspartate in the mitochondrion. aspartate transaminase (EC 2.6.1.1), encoded by AAT1.
- 2-oxoglutarate + erythro-4-hydroxy-L-glutamic acid → 4-hydroxy-2-oxoglutarate + L-glutamate in the mitochondrion. L-erythro-4-hydroxyglutamate:2-oxoglutarate aminotransferase (EC 2.6.1.1), encoded by AAT1.
- ATP + L-glutamate + tRNA(Glu) → AMP + diphosphate + Glu-tRNA(Glu) in the mitochondrion. glutamyl-tRNA synthetase (EC 6.1.1.17), encoded by MSE1.
- acetyl-CoA + L-glutamate ⇌ CoA + H+ + N-acetyl-L-glutamate in the mitochondrion. N-acteylglutamate synthase (EC 2.3.1.1, 2.3.1.35), encoded by ARG2 or ARG7.
- 2-oxoglutarate + L-valine ⇌ 3-methyl-2-oxobutanoate + L-glutamate in the mitochondrion. valine transaminase, mitochondiral (EC 2.6.1.42), encoded by BAT1.
- 3-methyl-2-oxobutanoate + 5,10-methylenetetrahydrofolate + H2O → 2-dehydropantoate + THF in the mitochondrion. 3-methyl-2-oxobutanoate hydroxymethyltransferase (EC 2.1.2.11), encoded by ECM31.
- L-glycine + NAD + THF → 5,10-methylenetetrahydrofolate + ammonium + CO2 + NADH in the mitochondrion. glycine cleavage system (EC 1.4.4.2, 1.8.1.4, 2.1.2.10), encoded by GCV3 and GCV1 and LPD1 and GCV2.
- L-serine + THF ⇌ 5,10-methylenetetrahydrofolate + H2O + L-glycine in the mitochondrion. glycine hydroxymethyltransferase (EC 2.1.2.1), encoded by SHM1. NOTES: alternative MetaNetX ID MNXR124474 (PR #220)
- H+ + L-glycine + succinyl-CoA → 5-aminolevulinate + CO2 + CoA in the mitochondrion. 5-aminolevulinate synthase (EC 2.3.1.37), encoded by HEM1.